Geraniol degradation in Cronobacter sakazakii ES713
Subsystem of AGORA2 Cronobacter sakazakii ES713, a genome-scale metabolic model of Cronobacter sakazakii ES713, version 2.01. It holds 4 reactions and 9 genes.

- Geranyl diphosphate + Water ⇌ (3R)-Linalool + Diphosphate in the cytosol. geranyl-diphosphate diphosphate-lyase [(3R)-linalool-forming], encoded by mgsA or GS3_RS16420.
- Water + Nicotinamide adenine dinucleotide + trans-Citral ⇌ Geranic acid + 2 proton + Nicotinamide adenine dinucleotide - reduced in the cytosol. geranial:NAD+ oxidoreductase, encoded by WP_004388554.1 or asd or GS3_RS05790.
- 3-Hydroxy-5-methylhex-4-enoyl-CoA + Nicotinamide adenine dinucleotide ⇌ 5-Methyl-3-oxo-4-hexenoyl-CoA + proton + Nicotinamide adenine dinucleotide - reduced in the cytosol. 3-hydroxy-5-methylhex-4-enoyl-CoA:NAD+ oxidoreductase, encoded by GS3_RS02235 or WP_071602609.1.
- 3-Hydroxy-3-(4-methylpent-3-en-1-yl)glutaryl-CoA ⇌ 7-Methyl-3-oxo-6-octenoyl-CoA + Acetate in the cytosol. 3-hydroxy-3-(4-methylpent-3-en-1-yl)glutaryl-CoA acetate-lyase, encoded by WP_004385108.1 or GS3_RS12500.

Genes: mgsA, GS3_RS16420, WP_004388554.1, asd, GS3_RS05790, GS3_RS02235, WP_071602609.1, WP_004385108.1, GS3_RS12500